One subsystem of 119857.297 (emmamglass/PATHGENN), a genome-scale metabolic model of Francisella tularensis subsp. holarctica: 25 reactions and 34 genes.
The model file names no subsystems; reactions are grouped by the subsystem or pathway that their identifiers have in BiGG, VMH, KEGG or MetaCyc, so a group may be only a fragment of its pathway.
Gene identifiers with a prefix, such as ftc:DA46_321, appear to be sequence matches in KEGG and can belong to other species.

1. ALCOHOL-DEHYDROG-RXN, EC 1.1.1.1, 1.1.1.71
   Ethanol + NAD <=> Acetaldehyde + NADH + H+  (cytosol)
   Genes: ftc:DA46_321 or ftn:FTN_0409 or ftm:FTM_0472

2. Aldehyde Dehydrogenase, Putative (Aldh), EC 1.2.1.3, 1.2.1.5
   H2O + NAD + Acetaldehyde <=> NADH + Acetate + 2 H+  (cytosol)
   Genes: ftu:FTT_0552

3. Acetyl-Coa Synthetase, EC 6.2.1.1
   ATP + CoA + Acetate => PPi + AMP + Acetyl-CoA + H+  (cytosol)
   Genes: fta:FTA_1434 or ftn:FTN_0730

4. DIHYDLIPACETRANS-RXN, EC 2.3.1.12
   Acetyl-CoA + Dihydrolipoamide <=> CoA + S-Acetyldihydrolipoamide  (cytosol)
   Genes: fth:FTH_0311

5. 2-(alpha-Hydroxyethyl)thiamine diphosphate:lipoamide, EC 1.2.4.1
   Lipoamide + 2-Hydroxyethyl-ThPP <=> TPP + S-Acetyldihydrolipoamide  (cytosol)
   Genes: ftl:FTL_0309

6. pyruvate dehydrogenase E1 component alpha subunit, EC 1.2.4.1, 2.2.1.6, 4.1.1.1
   Pyruvate + TPP + H+ => CO2 + 2-Hydroxyethyl-ThPP  (cytosol)
   Genes: ftv:CH67_1250 or ftl:FTL_0309 or ftu:FTT_0642 or ftn:FTN_1042

7. Enzyme N6-(Dihydrolipoyl)Lysine:Nad+ Oxidoreductase; Dihydrolipoyl Dehydrogenase, EC 1.8.1.4
   Dihydrolipoamide-E + NAD <=> Enzyme N6-(lipoyl)lysine + NADH + H+  (cytosol)
   Genes: ftl:FTL_0311 or stj:SALIVA_0696

8. Aldose 1-epimerase, EC 5.1.3.3
   D-Glucose <=> beta-D-Glucose  (cytosol)
   Genes: als:DJ013_03740 or ftn:FTN_1127 or ftc:DA46_2002

9. Glucokinase, EC 2.7.1.1, 2.7.1.2
   beta-D-Glucose + ATP <=> beta-D-Glucose 6-phosphate + ADP + H+  (cytosol)
   Genes: ftl:FTL_1277 or myl:C3E77_01360 or ftu:FTT_1295c or fth:FTH_1480

10. Glucose-6-Phosphate Isomerase, EC 5.1.3.15, 5.3.1.9
   D-glucose-6-phosphate <=> beta-D-Glucose 6-phosphate  (cytosol)
   Genes: ftl:FTL_1476

11. Glucose-6-Phosphate Isomerase, EC 5.3.1.9
   beta-D-Glucose 6-phosphate <=> D-fructose-6-phosphate  (cytosol)
   Genes: ftl:FTL_1476

12. 3-PGK, EC 2.7.2.3
   ATP + 3-Phosphoglycerate <=> ADP + 1,3-Bisphospho-D-glycerate  (cytosol)
   Genes: ftl:FTL_1147

13. 3-phosphoglyceraldehyde dehydrogenase, EC 1.2.1.12, 1.2.1.59
   Glyceraldehyde3-phosphate + NAD + Phosphate <=> 1,3-Bisphospho-D-glycerate + NADH + H+  (cytosol)
   Genes: ftl:FTL_1146

14. 2-Phospho-D-glycerate 2,3-phosphomutase, EC 5.4.2.1, 5.4.2.11, 5.4.2.12
   3-Phosphoglycerate <=> 2-Phospho-D-glycerate  (cytosol)
   Genes: ftl:FTL_1490

15. 14-3-2-protein, EC 4.2.1.11
   2-Phospho-D-glycerate <=> H2O + Phosphoenolpyruvate  (cytosol)
   Genes: fth:FTH_1477

16. ATP:oxaloacetate carboxy-lyase (transphosphorylating), EC 4.1.1.49
   ATP + Oxaloacetate <=> ADP + CO2 + Phosphoenolpyruvate  (cytosol)
   Genes: ftl:FTL_1616

17. ATP:pyruvate 2-O-phosphotransferase, EC 2.7.1.40
   ADP + Phosphoenolpyruvate + H+ <=> ATP + Pyruvate  (cytosol)
   Genes: fth:FTH_1123

18. Ethanol:Cytochrome C Oxidoreductase, EC 1.1.2.8
   Pyrroloquinoline-quinone + Ethanol => Acetaldehyde + PQQH2  (cytosol)
   Genes: mars:A8C75_12620

19. 1,6-Diphosphofructose aldolase, EC 4.1.2.13
   1,6-di-O-phosphonato-beta-D-fructofuranose <=> Glycerone-phosphate + Glyceraldehyde3-phosphate  (cytosol)
   Genes: ftl:FTL_1149

20. Triosephosphate Isomerase, EC 5.3.1.1
   Glyceraldehyde3-phosphate <=> Glycerone-phosphate  (cytosol)
   Genes: ftl:FTL_1780

21. Alpha-D-Glucose-1-Phosphate Phosphohydrolase, EC 3.1.3.10
   H2O + Glucose-1-phosphate => Phosphate + ALPHA-D-GLUCOSE  (cytosol)
   Genes: evi:Echvi_2640

22. ATP:alpha-D-glucose 6-phosphotransferase, EC 2.7.1.1, 2.7.1.2
   ALPHA-D-GLUCOSE + ATP <=> 6-O-phosphonato-alpha-D-glucopyranose + ADP + H+  (cytosol)
   Genes: ftl:FTL_1277 or myl:C3E77_01360 or ftu:FTT_1295c or fth:FTH_1480

23. RXN-6182, EC 5.3.1.9
   6-O-phosphonato-alpha-D-glucopyranose <=> 6-O-phosphonato-beta-D-fructofuranose  (cytosol)
   Genes: ftl:FTL_1476

24. D-fructose 1,6-diphosphatase, EC 3.1.3.11
   H2O + 1,6-di-O-phosphonato-beta-D-fructofuranose <=> Phosphate + 6-O-phosphonato-beta-D-fructofuranose  (cytosol)
   Genes: ftl:FTL_1701

25. Phosphoglucomutase, EC 5.4.2.2, 5.4.2.5
   Glucose-1-phosphate <=> D-glucose-6-phosphate  (cytosol)
   Genes: ftl:FTL_0484 or scou:SCORR_v1c07590

Subsystem: Glycolysis / Gluconeogenesis